output (mishakula-group/BioEMMA_article): gliotoxin biosynthesis
Organism: an organism or community that the file does not name
23 reactions and 1 gene.

1. S-(2,2-dichloro-1-hydroxy)ethyl-glutathione 2,2-dichloroacetaldehyde-lyase (glutathione-forming), EC 2.5.1.18
   S-(2,2-Dichloro-1-hydroxy)ethyl glutathione → GSH + 2,2-Dichloroacetaldehyde  (cytosol)
   Genes: GJPNBCKF_00565

2. (1R)-hydroxy-(2R)-glutathionyl-1,2-dihydronaphthalene glutathione-lyase (epoxide-forming), EC 2.5.1.18
   GSH + (1R,2S)-Naphthalene epoxide ⇌ (1R)-Hydroxy-(2R)-glutathionyl-1,2-dihydronaphthalene  (cytosol)
   Genes: GJPNBCKF_00565

3. (1R)-glutathionyl-(2R)-hydroxy-1,2-dihydronaphthalene glutathione-lyase (epoxide-forming), EC 2.5.1.18
   GSH + (1S,2R)-Naphthalene epoxide ⇌ (1R)-Glutathionyl-(2R)-hydroxy-1,2-dihydronaphthalene  (cytosol)
   Genes: GJPNBCKF_00565

4. (1S)-hydroxy-(2S)-glutathionyl-1,2-dihydronaphthalene glutathione-lyase (epoxide-forming), EC 2.5.1.18
   GSH + (1S,2R)-Naphthalene epoxide ⇌ (1S)-Hydroxy-(2S)-glutathionyl-1,2-dihydronaphthalene  (cytosol)
   Genes: GJPNBCKF_00565

5. 1-nitro-7-hydroxy-8-glutathionyl-7,8-dihydronaphthalene glutathione-lyase (epoxide-forming), EC 2.5.1.18
   GSH + 1-Nitronaphthalene-7,8-oxide ⇌ 1-Nitro-7-hydroxy-8-glutathionyl-7,8-dihydronaphthalene  (cytosol)
   Genes: GJPNBCKF_00565

6. 1-nitro-7-glutathionyl-8-hydroxy-7,8-dihydronaphthalene glutathione-lyase (epoxide-forming), EC 2.5.1.18
   GSH + 1-Nitronaphthalene-7,8-oxide ⇌ 1-Nitro-7-glutathionyl-8-hydroxy-7,8-dihydronaphthalene  (cytosol)
   Genes: GJPNBCKF_00565

7. 1-nitro-5-hydroxy-6-glutathionyl-5,6-dihydronaphthalene glutathione-lyase (epoxide-forming), EC 2.5.1.18
   GSH + 1-Nitronaphthalene-5,6-oxide ⇌ 1-Nitro-5-hydroxy-6-glutathionyl-5,6-dihydronaphthalene  (cytosol)
   Genes: GJPNBCKF_00565

8. 1-nitro-5-glutathionyl-6-hydroxy-5,6-dihydronaphthalene glutathione-lyase (epoxide-forming), EC 2.5.1.18
   GSH + 1-Nitronaphthalene-5,6-oxide ⇌ 1-Nitro-5-glutathionyl-6-hydroxy-5,6-dihydronaphthalene  (cytosol)
   Genes: GJPNBCKF_00565

9. 3,4-dihydro-3-hydroxy-4-S-glutathionyl bromobenzene glutathione-lyase (epoxide-forming), EC 2.5.1.18
   GSH + Bromobenzene-3,4-oxide ⇌ 3,4-Dihydro-3-hydroxy-4-S-glutathionyl bromobenzene  (cytosol)
   Genes: GJPNBCKF_00565

10. 2,3-dihydro-2-S-glutathionyl-3-hydroxy bromobenzene glutathione-lyase (epoxide-forming), EC 2.5.1.18
   GSH + Bromobenzene-2,3-oxide ⇌ 2,3-Dihydro-2-S-glutathionyl-3-hydroxy bromobenzene  (cytosol)
   Genes: GJPNBCKF_00565

11. 4,5-dihydro-4-hydroxy-5-S-glutathionyl-benzo[a]pyrene glutathione-lyase (epoxide-forming), EC 2.5.1.18
   GSH + Benzo[a]pyrene-4,5-oxide ⇌ 4,5-Dihydro-4-hydroxy-5-S-glutathionyl-benzo[a]pyrene  (cytosol)
   Genes: GJPNBCKF_00565

12. 7,8-dihydro-7-hydroxy-8-S-glutathionyl-benzo[a]pyrene hydrolase, EC 2.5.1.18
   GSH + Benzo[a]pyrene-7,8-diol ⇌ H2O + 7,8-Dihydro-7-hydroxy-8-S-glutathionyl-benzo[a]pyrene  (cytosol)
   Genes: GJPNBCKF_00565

13. 7,8-dihydro-7-hydroxy-8-S-glutathionyl-benzo[a]pyrene hydrolase, EC 2.5.1.18
   GSH + Benzo[a]pyrene-cis-7,8-dihydrodiol ⇌ H2O + 7,8-Dihydro-7-hydroxy-8-S-glutathionyl-benzo[a]pyrene  (cytosol)
   Genes: GJPNBCKF_00565

14. 1,1-dichloroethylene-epoxide:glutathione S-(chloroepoxyethyl)transferase [2-(S-glutathionyl)acetyl-chloride-forming], EC 2.5.1.18
   GSH + 2,2-Dichlorooxirane ⇌ H+ + Cl- + 2-(S-Glutathionyl)acetyl chloride  (cytosol)
   Genes: GJPNBCKF_00565

15. chloroacetyl-chloride:glutathione S-chloroacetyltransferase, EC 2.5.1.18
   GSH + Chloroacetyl chloride ⇌ H+ + Cl- + S-(2-Chloroacetyl)glutathione  (cytosol)
   Genes: GJPNBCKF_00565

16. trichloroethene:glutathione S-(1,2-dichlorovinyl)transferase, EC 2.5.1.18
   GSH + TCE ⇌ H+ + Cl- + DCVG  (cytosol)
   Genes: GJPNBCKF_00565

17. 2-(S-glutathionyl)acetyl-chloride:glutathione 2-(S-glutathionyl)acetyltransferase, EC 2.5.1.18
   GSH + 2-(S-Glutathionyl)acetyl chloride ⇌ H+ + Cl- + 2-(S-Glutathionyl)acetyl glutathione  (cytosol)
   Genes: GJPNBCKF_00565

18. 1,2-dibromoethane:glutathione ethylenetransferase (episulfonium-forming), EC 2.5.1.18
   GSH + 1,2-Dibromoethane ⇌ H+ + 2 HBr + Glutathione episulfonium ion  (cytosol)
   Genes: GJPNBCKF_00565

19. 2-bromoacetaldehyde:glutathione S-(formylmethyl)transferase, EC 2.5.1.18
   GSH + 2-Bromoacetaldehyde ⇌ H+ + HBr + S-(Formylmethyl)glutathione  (cytosol)
   Genes: GJPNBCKF_00565

20. RX:glutathione R-transferase, EC 2.5.1.18
   GSH + RX ⇌ H+ + HX + R-S-Glutathione  (cytosol)
   Genes: GJPNBCKF_00565

21. R-nitrile:glutathione R-transferase, EC 2.5.1.18
   GSH + R-CN ⇌ H+ + HCN + R-S-Glutathione  (cytosol)
   Genes: GJPNBCKF_00565

22. 4-glutathionyl cyclophosphamide hydrolase, EC 2.5.1.18
   GSH + Aldophosphamide → H2O + 4-Glutathionyl cyclophosphamide  (cytosol)
   Genes: GJPNBCKF_00565

23. glutathione-S-transferase, EC 2.5.1.18
   GSH + 2,3-Epoxyaflatoxin B1 ⇌ Aflatoxin B1exo-8,9-epoxide-GSH  (cytosol)
   Genes: GJPNBCKF_00565